Glycine, serine and threonine metabolism in Lactococcus lactis subsp. lactis Il1403
Subsystem of Lactococcus_lactis_subsp._lactis_Il1403_SEED_model (yw595/SEED), a genome-scale metabolic model of Lactococcus lactis subsp. lactis Il1403. It holds 14 reactions and 13 genes.
The model file names no subsystems; reactions are grouped by the subsystem or pathway that their identifiers have in BiGG, VMH, KEGG or MetaCyc, so a group may be only a fragment of its pathway.

1. L-Homoserine:NADP+ oxidoreductase, EC 1.1.1.3
   NADP + L-Homoserine <=> NADPH + H+ + L-Aspartate4-semialdehyde  (cytosol)
   Genes: peg.1193

2. 3-Phospho-D-glycerate:NAD+ 2-oxidoreductase, EC 1.1.1.95
   NAD + 3-Phosphoglycerate <=> NADH + H+ + 3-Phosphonooxypyruvate  (cytosol)
   Genes: peg.619

3. 3-Phosphoserine:2-oxoglutarate aminotransferase, EC 2.6.1.52
   2-Oxoglutarate + phosphoserine <=> L-Glutamate + 3-Phosphonooxypyruvate  (cytosol)
   Genes: peg.618

4. L-O-Phosphoserine phosphohydrolase, EC 3.1.3.3
   H2O + phosphoserine => Phosphate + L-Serine + H+  (cytosol)
   Genes: peg.620

5. 5,10-Methylenetetrahydrofolate:glycine hydroxymethyltransferase, EC 2.1.2.1
   H2O + Glycine + 5-10-Methylenetetrahydrofolate <=> L-Serine + Tetrahydrofolate  (cytosol)
   Genes: peg.616

6. L-serine ammonia-lyase, EC 4.3.1.15
   L-Serine => NH3 + Pyruvate  (cytosol)
   Genes: (peg.851) or (peg.850)

7. L-Serine hydro-lyase (adding indoleglycerol-phosphate), EC 4.2.1.20
   L-Serine + Indoleglycerol phosphate <=> H2O + L-Tryptophan + Glyceraldehyde3-phosphate  (cytosol)
   Genes: peg.1503

8. ATP:L-aspartate 4-phosphotransferase, EC 2.7.2.4
   ATP + L-Aspartate + H+ <=> ADP + 4-Phospho-L-aspartate  (cytosol)
   Genes: peg.759

9. L-Aspartate-4-semialdehyde:NADP+ oxidoreductase (phosphorylating), EC 1.2.1.11
   NADPH + 4-Phospho-L-aspartate => NADP + Phosphate + L-Aspartate4-semialdehyde  (cytosol)
   Genes: peg.1664

10. ATP:L-homoserine O-phosphotransferase, EC 2.7.1.39
   ATP + L-Homoserine <=> ADP + O-Phospho-L-homoserine  (cytosol)
   Genes: peg.1194

11. O-Phospho-L-homoserine phospho-lyase (adding water), EC 4.2.99.2
   H2O + O-Phospho-L-homoserine => Phosphate + H+ + L-Threonine  (cytosol)
   Genes: peg.2158

12. L-threonine ammonia-lyase, EC 4.3.1.19
   L-Threonine => NH3 + 2-Oxobutyrate  (cytosol)
   Genes: peg.1262

13. L-Threonine acetaldehyde-lyase, EC 4.1.2.5
   L-Threonine <=> Glycine + Acetaldehyde  (cytosol)
   Genes: unknown gene

14. L-Cystathionine Lysteine-lyase (deaminating), EC 4.4.1.1
   H2O + Cystathionine => NH3 + L-Cysteine + 2-Oxobutyrate  (cytosol)
   Genes: unknown gene

Genes: peg.1664, peg.616, peg.1193, peg.1262, peg.851, peg.850, peg.619, peg.620, peg.618, peg.759, peg.1194, peg.2158, peg.1503